# Ribosome - Ruminococcus sp. FMB-CY1
KEGG pathway ruc03010
Organism: Ruminococcus sp. FMB-CY1 (Prokaryotes > Bacteria > Clostridia > Ruminococcus)
Projected from a reference pathway through KEGG orthologs, so not all of it need apply to this organism.
Only part of this genome's gene assignments is listed here.
Class: Genetic Information Processing > Translation

Genes
* rplA (LCN94_10675): large subunit ribosomal protein L1 [K02863]
* rplJ (LCN94_10670): large subunit ribosomal protein L10 [K02864]
* rplK (LCN94_10680): large subunit ribosomal protein L11 [K02867]
* rplN (LCN94_01080): large subunit ribosomal protein L14 [K02874]
* rplO (LCN94_01125): large subunit ribosomal protein L15 [K02876]
* rplP (LCN94_01065): large subunit ribosomal protein L16 [K02878]
* rplQ (LCN94_01180): large subunit ribosomal protein L17 [K02879]
* rplR (LCN94_01110): large subunit ribosomal protein L18 [K02881]
* rplB (LCN94_01045): 50S ribosomal protein L2 [K02886]
* rplT (LCN94_05645): large subunit ribosomal protein L20 [K02887]
* rplU (LCN94_07200): large subunit ribosomal protein L21 [K02888]
* rplV (LCN94_01055): large subunit ribosomal protein L22 [K02890]
* rplW (LCN94_01040): large subunit ribosomal protein L23 [K02892]
* rplX (LCN94_01085): large subunit ribosomal protein L24 [K02895]
* rpmA (LCN94_07190): large subunit ribosomal protein L27 [K02899]
* rpmB (LCN94_08850): large subunit ribosomal protein L28 [K02902]
* rpmC (LCN94_01070): large subunit ribosomal protein L29 [K02904]
* rplC (LCN94_01030): large subunit ribosomal protein L3 [K02906]
* rpmD (LCN94_01120): large subunit ribosomal protein L30 [K02907]
* rpmE (LCN94_07745): large subunit ribosomal protein L31 [K02909]
* rpmF (LCN94_08545): large subunit ribosomal protein L32 [K02911]
* rpmG (LCN94_10695): large subunit ribosomal protein L33 [K02913]
* rpmH (LCN94_11665): large subunit ribosomal protein L34 [K02914]
* rpmI (LCN94_05650): large subunit ribosomal protein L35 [K02916]
* rpmJ (LCN94_01155): large subunit ribosomal protein L36 [K02919]
* rplE (LCN94_01090): large subunit ribosomal protein L5 [K02931]
* rplL (LCN94_10665): large subunit ribosomal protein L7/L12 [K02935]
* rplI (LCN94_06370): large subunit ribosomal protein L9 [K02939]
* rpsK (LCN94_01165): small subunit ribosomal protein S11 [K02948]
* rpsL (LCN94_00925): small subunit ribosomal protein S12 [K02950]
* rpsM (LCN94_01160): small subunit ribosomal protein S13 [K02952]
* rpsO (LCN94_04865): small subunit ribosomal protein S15 [K02956]
* rpsP (LCN94_03605): small subunit ribosomal protein S16 [K02959]
* rpsQ (LCN94_01075): small subunit ribosomal protein S17 [K02961]
* rpsR (LCN94_05035): small subunit ribosomal protein S18 [K02963]
* rpsS (LCN94_01050): small subunit ribosomal protein S19 [K02965]
* rpsB (LCN94_03855): small subunit ribosomal protein S2 [K02967]
* rpsT (LCN94_00765): small subunit ribosomal protein S20 [K02968]
* rpsU (LCN94_05565): small subunit ribosomal protein S21 [K02970]
* rpsC (LCN94_01060): small subunit ribosomal protein S3 [K02982]
* rpsD (LCN94_01170): small subunit ribosomal protein S4 [K02986]
* rpsE (LCN94_01115): small subunit ribosomal protein S5 [K02988]
* rpsF (LCN94_05025): small subunit ribosomal protein S6 [K02990]
* rpsG (LCN94_00930): small subunit ribosomal protein S7 [K02992]
* rpsH (LCN94_01100): small subunit ribosomal protein S8 [K02994]
* rpsI (LCN94_11190): small subunit ribosomal protein S9 [K02996]
